M_xanthus_V4_efflux_P_Caulobacter (BondonMickael/M_xanthus-E_coli-Predation): molybdenum cofactor biosynthesis
Organism: an organism or community that the file does not name
6 reactions and 7 genes.
The model file names no subsystems; reactions are grouped by the subsystem or pathway that their identifiers have in BiGG, VMH, KEGG or MetaCyc, so a group may be only a fragment of its pathway.

1. ATP phosphohydrolase (molybdate-importing) [c] (rxn05619_c), EC 3.6.3.29
   ATP [cytosol] + H2O [cytosol] + Molybdate [extracellular space] -> ADP [cytosol] + H+ [cytosol] + Molybdate [cytosol] + Phosphate [cytosol]
   Genes: MXAN_6643 or MXAN_6644

2. adenylyl-molybdopterin:molybdate molybdate transferase (AMP-forming) [c] (rxn16583_c), EC 2.10.1.1
   Adenylated molybdopterin + Molybdate -> Molybdoenzyme molybdenum cofactor + AMP + H2O + H+  (cytosol)
   Genes: MXAN_4212 and MXAN_7413

3. [c] (rxn45996_c), EC 4.6.1.17
   (8S)-3',8-cyclo-7,8-dihydroguanosine 5'-triphosphate + H2O + H+ <-> Precursor Z + PPi  (cytosol)
   Genes: MXAN_1956

4. [c] (rxn41896_c), EC 2.8.1.12
   Precursor Z + 2 Thiocarboxylated-MPT-synthases <-> Molybdopterin + 2 Thi-S + 3 H+  (cytosol)
   Genes: MXAN_2564

5. thiocarboxylated molybdopterin synthase:cyclic pyranopterin monophosphate sulfurtransferase [c] (rxn24830_c), EC 2.8.1.12
   Precursor Z + 2 Thiocarboxylated-MPT-synthases <-> 2 MPT-Synthases + Molybdopterin + 3 H+  (cytosol)
   Genes: MXAN_2564

6. adenylyltransferase and sulfurtransferase MOCS3 [c] (rxn21729_c), EC 2.7.7.80
   MPT-Synthases + ATP + H+ <-> Carboxyadenylated-MPT-synthases + PPi  (cytosol)
   Genes: MXAN_2588